One subsystem of Model Exported from COBRA Toolbox (emilpaulitz/PCM), a genome-scale metabolic model of Arabidopsis thaliana: 3 reactions and 9 genes.

1. ATP sulfurylase, EC 2.7.7.4
   Adenosine 5-triphosphate + Sulfate + H+, proton → Diphosphate, Pyrophosphate + Adenosine 5-phosphosulfate  (chloroplast)
   Genes: LOC120083574 or LOC120087155 or LOC120092961 or lcl_NC_052349.1_prot_XP_038895326.1_748 or lcl_NC_052357.1_prot_XP_038899984.1_2099

2. ATP:adenylylsulfate 3'-phosphotransferase, EC 2.7.1.25
   Adenosine 5-triphosphate + 3 H+, proton + Adenosine 5-phosphosulfate → Adenosine 5-diphosphate + 3'-Phosphoadenylyl sulfate  (chloroplast)
   Genes: APK [At2g14750] or APK4 [At5g67520] or AKN2 [At4g39940]
   Note: Imported from aragem model, gpr from Uniprot

3. SO3 reductase, EC 1.8.7.1
   7 H+, proton + Sulfite + 6 Reduced ferredoxin → 3 H2O, water + 6 Oxidized ferredoxin + Hydrosulfide  (chloroplast)
   Genes: LOC120071307

Subsystem: MetaCyc:assimilatory sulfate reduction IV